One subsystem of Path2Models BMID000000142428, a genome-scale metabolic model of Acinetobacter baumannii (strain TCDC-AB0715): 2 reactions and 2 genes.
The model assigns no subsystems; reactions are grouped by the KEGG pathway of their KEGG reaction, so a group may be only a fragment of its pathway. Arrows are two-way because the pipeline did not curate directions.

- H(+) + NADH(2-) + retinal <-> all-trans-retinol + NAD(+) in the intracellular. retinol:NAD+ oxidoreductase (EC 1.1.1.1, 1.1.1.105), encoded by ABTW07_2021 or ABTW07_3194. KEGG R02124.
- H(+) + retinal + NADPH <-> all-trans-retinol + NADP(+) in the intracellular. retinol: NADP+ oxidoreductase (EC 1.1.1.-, 1.1.1.105, 1.1.1.300), encoded by ABTW07_2021 or ABTW07_3194. KEGG R08379.

Genes: ABTW07_2021, ABTW07_3194

Subsystem: Retinol metabolism